Pantothenate and CoA biosynthesis in Mycoplasma suis str. Illinois
Subsystem of KBase model GCF_000179035.2, a genome-scale metabolic model of Mycoplasma suis str. Illinois. It holds 12 reactions.
The model file names no subsystems; reactions are grouped by the subsystem or pathway that their identifiers have in BiGG, VMH, KEGG or MetaCyc, so a group may be only a fragment of its pathway.

- 2 Pyruvate + H+ -> CO2 + ALCTT in the cytosol. pyruvate:pyruvate acetaldehydetransferase (decarboxylating) (EC 2.2.1.6), no gene assigned.
- NADPH + H+ + ALCTT -> NADP + 2,3-Dihydroxy-isovalerate in the cytosol. 2,3-Dihydroxy-3-methylbutanoate:NADP+ oxidoreductase (isomerizing) (EC 1.1.1.86), no gene assigned.
- 2,3-Dihydroxy-isovalerate -> H2O + 3-Methyl-2-oxobutanoate in the cytosol. 2,3-Dihydroxy-3-methylbutanoate hydro-lyase (EC 4.2.1.9), no gene assigned.
- H2O + 3-Methyl-2-oxobutanoate + 5-10-Methylenetetrahydrofolate -> Tetrahydrofolate + 2-Dehydropantoate in the cytosol. 5,10-Methylenetetrahydrofolate:3-methyl-2-oxobutanoate hydroxymethyltransferase (EC 2.1.2.11), no gene assigned.
- NADPH + H+ + 2-Dehydropantoate -> NADP + Pantoate in the cytosol. (R)-Pantoate:NADP+ 2-oxidoreductase (EC 1.1.1.169), no gene assigned.
- beta-Alanine + Pantoate -> H2O + PAN in the cytosol. Pantothenate amidohydrolase (EC 3.5.1.22), no gene assigned.
- ATP + PAN -> ADP + H+ + 4-phosphopantothenate in the cytosol. ATP:pantothenate 4'-phosphotransferase (EC 2.7.1.33), no gene assigned.
- ATP + L-Cysteine + 4-phosphopantothenate -> PPi + AMP + 2 H+ + (R)-4'-Phosphopantothenoyl-L-cysteine in the cytosol. (R)-4'-Phosphopantothenate:L-cysteine ligase (EC 6.3.2.5, 6.3.2.51), no gene assigned.
- H+ + (R)-4'-Phosphopantothenoyl-L-cysteine -> CO2 + Phosphopantetheine in the cytosol. N-[(R)-4'-Phosphopantothenoyl]-L-cysteine carboxy-lyase (EC 4.1.1.36), no gene assigned.
- 2 H+ + Phosphopantetheine + apo-ACP -> H2O + ACP in the cytosol. [Acyl-carrier-protein] 4'-pantetheine-phosphohydrolase (EC 3.1.4.14), no gene assigned.
- AMP + 2 H+ + Phosphopantetheine -> H2O + Dephospho-CoA in the cytosol. Dephospho-CoA nucleotidohydrolase (EC 3.6.1.9), no gene assigned.
- ATP + Dephospho-CoA -> ADP + CoA + H+ in the cytosol. ATP:dephospho-CoA 3'-phosphotransferase (EC 2.7.1.24), no gene assigned.